Pathway: Degradation of aromatic compounds - Pseudazoarcus pumilus
KEGG pathway atw01220
Organism: Pseudazoarcus pumilus (Prokaryotes > Bacteria > Betaproteobacteria > Pseudazoarcus)
The steps and any description are KEGG's general ones. This genome's genes are matched to them by orthology.
Class: Pathway map

Microorganisms are known to be capable of degrading diverse chemical substances including man-made chemicals in the environment that are mostly aromatic compounds. This diagram illustrates combination patterns of reaction modules for biodegradation of aromatic compounds, consisting of three main types of ring dihydroxylation modules, followed by meta- or ortho-cleavage modules, together with an optional preprocessing module for converting methyl group to carboxyl group on the aromatic ring.

Reactions
2-Hydroxymuconate <=> gamma-Oxalocrotonate (R03966, EC 5.3.2.6). Catalysed by 4-oxalocrotonate tautomerase: C0099_10385.
2-Hydroxy-2,4-pentadienoate => 4-Hydroxy-2-oxopentanoate. 2-Hydroxy-2,4-pentadienoate + H2O <=> 4-Hydroxy-2-oxopentanoate (R02601, EC 4.2.1.80). Catalysed by 2-keto-4-pentenoate hydratase: C0099_14745, C0099_14930.
2-Hydroxy-5-methyl-cis,cis-muconate <=> 2-Oxo-5-methyl-cis-muconate (R05389, EC 5.3.2.6). Catalysed by 4-oxalocrotonate tautomerase: C0099_10385.
2-Carboxy-2,5-dihydro-5-oxofuran-2-acetate => 2-Oxo-2,3-dihydrofuran-5-acetate. 2-Carboxy-2,5-dihydro-5-oxofuran-2-acetate <=> 2-Oxo-2,3-dihydrofuran-5-acetate + CO2 (R03470, EC 4.1.1.44). Catalysed by 4-carboxymuconolactone decarboxylase: C0099_01710.
Phenol => 4-Hydroxybenzoate. 4-Hydroxybenzoate <=> Phenol + CO2 (R01238, EC 4.1.1.61). Catalysed by flavin prenyltransferase: C0099_00925, C0099_09910.
1-Hydroxymethylnaphthalene => 1-Naphthaldehyde. 1-Hydroxymethylnaphthalene + NAD+ <=> 1-Naphthaldehyde + NADH + H+ (R06917, EC 1.1.1.1). Catalysed by S-(hydroxymethyl)glutathione dehydrogenase / alcohol dehydrogenase: C0099_09585.
(2-Naphthyl)methanol => 2-Naphthaldehyde. (2-Naphthyl)methanol + NAD+ <=> 2-Naphthaldehyde + NADH + H+ (R06927, EC 1.1.1.1). Catalysed by S-(hydroxymethyl)glutathione dehydrogenase / alcohol dehydrogenase: C0099_09585.
